AGORA2 Salmonella enterica subsp enterica serovar Javiana str CFSAN001992: Aminobenzoate degradation
Organism: Salmonella enterica subsp enterica serovar Javiana str CFSAN001992
9 reactions and 11 genes.

reaction | equation | compartment | EC | gene rule | PMID
4HBALDDH: 4 Hydroxybenzaldehyde NADP oxidoreductase | 4-Hydroxybenzaldehyde (iJN746) + H2O + NADP+ → 4-hydroxybenzoate + 2 H+ + NADPH | cytosol | - | WP_001527909.1 | -
4HBZCL: 4 hydroxybenzoate carboxy lyase phenol forming | 4-hydroxybenzoate + H+ ⇌ CO2 + Phenol | cytosol | - | SEEJ0720_RS38945 | -
ADAPH: Aryl dialkyl phosphate hydrolase | Aryl dialkyl phosphate + H2O ⇌ Dialkyl phosphate + H+ + Phenol | cytosol | - | SEEJ0720_RS45470 or WP_001527428.1 | -
4NTPPH2: 4-Nitrophenyl phosphate phosphohydrolase | 4-nitrophenyl phosphate(2-) + H2O → H+ + phosphate + 4-Hydroxynitrobenzene, p-Nitrophenol | cytosol | 3.1.3.1, 3.1.3.2, 3.1.3.41 | WP_000985571.1 or WP_000217907.1 | -
AAT: ATP:anthranilate N-adenylyltransferase | anthranilate + ATP ⇌ N-Adenylylanthranilate + Diphosphate | cytosol | - | SEEJ0720_RS26090 | -
ABZOOR: 4-aminobenzoate,NADPH:oxygen oxidoreductase (1-hydroxylating, decarboxylating) | 4-Aminobenzoate + 2 H+ + NADPH + O2 → 4-Aminophenol + CO2 + H2O + NADP+ | cytosol | - | SEEJ0720_RS43690 | -
ABZOR: 4-aminobenzoate,NADH:oxygen oxidoreductase (1-hydroxylating, decarboxylating) | 4-Aminobenzoate + 2 H+ + NADH + O2 → 4-Aminophenol + CO2 + H2O + NAD+ | cytosol | - | SEEJ0720_RS43690 | -
BZAMAH: Acylamide aminohydrolase | Benzamide + H2O → benzoate + Ammonium | cytosol | 3.5.1.4 | SEEJ0720_RS40735 | -
DHPGH: Dihydrophloroglucinol hydrolase | Dihydrophloroglucinol + H2O ⇌ 3-Hydroxy-5-oxohexanoate + H+ | cytosol | - | WP_001098914.1 or SEEJ0720_RS41595 | -

Genes: WP_001527909.1, SEEJ0720_RS38945, WP_000985571.1, WP_000217907.1, SEEJ0720_RS26090, SEEJ0720_RS43690, SEEJ0720_RS45470, WP_001527428.1, SEEJ0720_RS40735, WP_001098914.1, SEEJ0720_RS41595